One subsystem of 1338035.3 (emmamglass/PATHGENN), a genome-scale metabolic model of Campylobacter jejuni 32488: 6 reactions and 8 genes.
The model file names no subsystems; reactions are grouped by the subsystem or pathway that their identifiers have in BiGG, VMH, KEGG or MetaCyc, so a group may be only a fragment of its pathway.
Gene identifiers with a prefix, such as cjj:CJJ81176_0237, appear to be sequence matches in KEGG and can belong to other species.

- Bactoprenyl diphosphate + H2O -> Undecaprenylphosphate + Phosphate + 2 H+ in the cytosol. Undecaprenyl-diphosphate phosphohydrolase (EC 3.6.1.27), encoded by cjj:CJJ81176_0237 or psed:DM292_00360.
- UDPMurAc(oyl-L-Ala-D-gamma-Glu-L-Lys-D-Ala-D-Ala) + Undecaprenylphosphate <-> MurAc(oyl-L-Ala-D-gamma-Glu-L-Lys-D-Ala-D-Ala)-diphospho- undecaprenol + UMP in the cytosol. Udpmurac(Oyl-L-Ala-D-Gamma-Glu-L-Lys-D-Ala-D-Ala):Undecaprenyl-Phosphate Phospho-N-Acetylmuramoyl-Pentapeptide-Transferase (EC 2.7.8.13), encoded by cjr:CJE0483.
- Undecaprenylphosphate + UDP-N-acetylmuramoyl-L-alanyl-D-glutamyl-6-carboxy-L-lysyl-D-alanyl- D-alanine <-> Undecaprenyl-diphospho-N-acetylmuramoyl-L-alanyl-D-glutamyl-meso-2-6-diaminopimeloyl-D-alanyl-D-alanine + UMP in the cytosol. Udp-N-Acetylmuramoyl-L-Alanyl-Gamma-D-Glutamyl-Meso-2,6-Diaminopimeloyl-D-Alanyl-D-Alanine:Undecaprenyl-Phosphate Phospho-N-Acetylmuramoyl-Pentapeptide-Transferase (EC 2.7.8.13), encoded by cjr:CJE0483.
- Undecaprenyl-diphospho-N-acetylmuramoyl-L-alanyl-D-glutamyl-meso-2-6-diaminopimeloyl-D-alanyl-D-alanine + UDP-N-acetylglucosamine <-> Undecaprenyl-diphospho-N-acetylmuramoyl--N-acetylglucosamine-L-ala-D-glu-meso-2-6-diaminopimeloyl-D-ala-D-ala + UDP in the cytosol. Udp-N-Acetyl-D-Glucosamine:Undecaprenyl-Diphospho-N-Acetylmuramoyl-L-Alanyl-Gamma-D-Glutamyl-Meso-2,6-Diaminopimeloyl-D-Alanyl-D-Alanine 4-Beta-N-Acetylglucosaminlytransferase (EC 2.4.1.227), encoded by lxy:O159_16300 or cjz:M635_00660.
- UDP-N-acetylglucosamine + MurAc(oyl-L-Ala-D-gamma-Glu-L-Lys-D-Ala-D-Ala)-diphospho- undecaprenol <-> Undecaprenyl-diphospho-N-acetylmuramoyl-(N-acetylglucosamine)-L-alanyl-gamma-D-glutamyl-L-lysyl-D-alanyl-D-alanine + UDP in the cytosol. Udp-N-Acetyl-D-Glucosamine:N-Acetyl-Alpha-D-Muramyl(Oyl-L-Ala-Gamma-D-Glu-L-Lys-D-Ala-D-Ala)-Diphosphoundecaprenol 4-Beta-N-Acetylglucosaminlytransferase (EC 2.4.1.227), encoded by lxy:O159_16300 or cjz:M635_00660.
- UDP-N-acetylmuramoyl-L-alanyl-D-glutamyl-L-lysine + ATP + Ala-Ala <-> UDP-N-acetylmuramoyl-L-alanyl-D-glutamyl-L-lysyl-D-alanyl-D-alanine + ADP + Phosphate + H+ in the cytosol. Udp-N-Acetylmuramoyl-L-Alanyl-D-Glutamyl-L-Lysine:Alanyl-D-Alanine Ligase (Adp-Forming) (EC 6.3.2.10), encoded by kim:G3T16_04170 or hmo:HM1_1592 or cje:Cj0795c.

Genes: cjj:CJJ81176_0237, psed:DM292_00360, kim:G3T16_04170, hmo:HM1_1592, cje:Cj0795c, cjr:CJE0483, lxy:O159_16300, cjz:M635_00660

Subsystem: Peptidoglycan biosynthesis